KBase model GCF_000013365.1: Peptidoglycan biosynthesis
Organism: Rhodopseudomonas palustris HaA2
7 reactions and 5 genes.
The model file names no subsystems; reactions are grouped by the subsystem or pathway that their identifiers have in BiGG, VMH, KEGG or MetaCyc, so a group may be only a fragment of its pathway.

1. Undecaprenyl-diphosphate phosphohydrolase (rxn03901_c0), EC 3.6.1.27
   H2O + Bactoprenyl diphosphate → Phosphate + 2 H+ + Undecaprenylphosphate  (cytosol)
   Genes: RPB_RS03370

2. UDPMurAc(oyl-L-Ala-D-gamma-Glu-L-Lys-D-Ala-D-Ala):undecaprenyl-phosphate phospho-N-acetylmuramoyl-pentapeptide-transferase (rxn03903_c0), EC 2.7.8.13
   Undecaprenylphosphate + UDPMurAc(oyl-L-Ala-D-gamma-Glu-L-Lys-D-Ala-D-Ala) ⇌ UMP + MurAc(oyl-L-Ala-D-gamma-Glu-L-Lys-D-Ala-D-Ala)-diphospho- undecaprenol  (cytosol)
   Genes: RPB_RS10015

3. UDP-N-acetylmuramoyl-L-alanyl-gamma-D-glutamyl-meso-2,6-diaminopimeloyl-D-alanyl-D-alanine:undecaprenyl-phosphate phospho-N-acetylmuramoyl-pentapeptide-transferase (rxn03904_c0), EC 2.7.8.13
   Undecaprenylphosphate + UDP-N-acetylmuramoyl-L-alanyl-D-glutamyl-6-carboxy-L-lysyl-D-alanyl- D-alanine ⇌ UMP + Undecaprenyl-diphospho-N-acetylmuramoyl-L-alanyl-D-glutamyl-meso-2-6-diaminopimeloyl-D-alanyl-D-alanine  (cytosol)
   Genes: RPB_RS10015

4. UDP-N-acetyl-D-glucosamine:undecaprenyl-diphospho-N-acetylmuramoyl-L-alanyl-gamma-D-glutamyl-meso-2,6-diaminopimeloyl-D-alanyl-D-alanine 4-beta-N-acetylglucosaminlytransferase (rxn03408_c0), EC 2.4.1.227
   UDP-N-acetylglucosamine + Undecaprenyl-diphospho-N-acetylmuramoyl-L-alanyl-D-glutamyl-meso-2-6-diaminopimeloyl-D-alanyl-D-alanine ⇌ UDP + Undecaprenyl-diphospho-N-acetylmuramoyl--N-acetylglucosamine-L-ala-D-glu-meso-2-6-diaminopimeloyl-D-ala-D-ala  (cytosol)
   Genes: RPB_RS10030

5. Undecaprenyl-diphospho-N-acetylmuramoyl-(N-acetylglucosamine)- (rxn03409_c0), EC 6.3.1.2
   ATP + NH3 + Undecaprenyl-diphospho-N-acetylmuramoyl--N-acetylglucosamine-L-ala-D-glu-meso-2-6-diaminopimeloyl-D-ala-D-ala → ADP + Phosphate + H+ + Undecaprenyl-diphospho-N-acetylmuramoyl-(N-acetylglucosamine)-L-alanyl-D-glutaminyl-meso-2,6-diaminopimeloyl-D-alanyl-D-alanine  (cytosol)
   Genes: RPB_RS12880 and RPB_RS05735

6. UDP-N-acetyl-D-glucosamine:N-acetyl-alpha-D-muramyl(oyl-L-Ala-gamma-D-Glu-L-Lys-D-Ala-D-Ala)-diphosphoundecaprenol 4-beta-N-acetylglucosaminlytransferase (rxn03933_c0), EC 2.4.1.227
   UDP-N-acetylglucosamine + MurAc(oyl-L-Ala-D-gamma-Glu-L-Lys-D-Ala-D-Ala)-diphospho- undecaprenol ⇌ UDP + Undecaprenyl-diphospho-N-acetylmuramoyl-(N-acetylglucosamine)-L-alanyl-gamma-D-glutamyl-L-lysyl-D-alanyl-D-alanine  (cytosol)
   Genes: RPB_RS10030

7. Undecaprenyl-diphospho-N-acetylmuramoyl-(N-acetylglucosamine)-L-alanyl-gamma-D-glutamyl-L-lysyl-D-alanyl-D-alanine:ammonia ligase (ADP-forming) (rxn03407_c0), EC 6.3.5.-
   ATP + NH3 + Undecaprenyl-diphospho-N-acetylmuramoyl-(N-acetylglucosamine)-L-alanyl-gamma-D-glutamyl-L-lysyl-D-alanyl-D-alanine → ADP + Phosphate + H+ + Undecaprenyl-diphospho-N-acetylmuramoyl-(N-acetylglucosamine)-L-alanyl-D-isoglutaminyl-L-lysyl-D-alanyl-D-alanine  (cytosol)
   Genes: RPB_RS12880 and RPB_RS05735

Genes: RPB_RS10030, RPB_RS10015, RPB_RS12880, RPB_RS05735, RPB_RS03370